One subsystem of AGORA2 Escherichia coli KTE174, a genome-scale metabolic model of Escherichia coli KTE174, version 2.01: 3 reactions and 2 genes.

reaction | equation | compartment | EC | gene rule | PMID
3-Hydroxy-OPC4-CoA :NAD+ Oxidoreductase | 3-Hydroxy-OPC4-CoA + NAD+ ⇌ 3-Oxo-OPC4-CoA + H+ + NADH | cytosol | - | WKQ_RS10480 or WKQ_RS02620 | -
3-Hydroxy-OPC6-CoA:NAD+ Oxidoreductase | 3-Hydroxy-OPC6-CoA + NAD+ ⇌ 3-Oxo-OPC6-CoA + H+ + NADH | cytosol | - | WKQ_RS02620 or WKQ_RS10480 | -
3-Hydroxy-OPC8-CoA:NAD+ Oxidoreductase | 3-Hydroxy-OPC8-CoA + NAD+ ⇌ 3-Oxo-OPC8-CoA + H+ + NADH | cytosol | - | WKQ_RS02620 or WKQ_RS10480 | -

Subsystem: Fatty acid biosynthesis